One subsystem of Gut microbiome atlas model msp_1490, a genome-scale metabolic model of [Roseburia] sp. CAG:309 (metagenomic species pangenome msp_1490): 12 reactions.
The model file names no subsystems; reactions are grouped by the subsystem or pathway that their identifiers have in BiGG, VMH, KEGG or MetaCyc, so a group may be only a fragment of its pathway.

1. L-Tyrosine:2-oxoglutarate aminotransferase, EC 2.6.1.1, 2.6.1.1, 2.6.1.9, 2.6.1.5, 2.6.1.57, 2.6.1.9
   2-Oxoglutarate + L-Tyrosine ⇌ L-Glutamate + p-hydroxyphenylpyruvate  (cytosol)

2. Chorismate hydroxymutase, EC 5.4.4.2, 5.4.99.6
   Chorismate ⇌ Isochorismate  (cytosol)

3. 2-succinyl-5-enolpyruvyl-6-hydroxy-3-cyclohexene-1-carboxylate, EC 2.2.1.9
   2-Oxoglutarate + H+ + Isochorismate → CO2 + 2-Succinyl-5-enolpyruvyl-6-hydroxy-3-cyclohexene-1-carboxylate  (cytosol)

4. 2-succinyl-6-hydroxy-2,4-cyclohexadiene-1-carboxylate synthase, EC 4.2.99.20
   2-Succinyl-5-enolpyruvyl-6-hydroxy-3-cyclohexene-1-carboxylate → Pyruvate + SHCHC  (cytosol)

5. O-succinylbenzoate-CoA synthase, EC 4.2.1.-, 4.2.1.113
   SHCHC → H2O + Succinylbenzoate  (cytosol)

6. 2-octaprenyl-6-hydroxyphenol methylase, EC 2.1.1.64
   S-Adenosyl-L-methionine + 2-Octaprenyl-6-hydroxyphenol → S-Adenosyl-homocysteine + H+ + 2-Octaprenyl-6-methoxyphenol  (cytosol)

7. 3-demethylubiquinone-9 3-o-methyltransferase, EC 2.1.1.64
   S-Adenosyl-L-methionine + 2-Octaprenyl-3-methyl-5-hydroxy-6-methoxy-1,4-benzoquinone ⇌ S-Adenosyl-homocysteine + Ubiquinone-8  (cytosol)

8. S-adenosyl-L-methionine:3-polyprenylcatechol 1-O-methyltransferase, EC 2.1.1.-
   S-Adenosyl-L-methionine + 3-Polyprenylcatechol ⇌ S-Adenosyl-homocysteine + 2-Polyprenyl-6-methoxyphenol  (cytosol)

9. rxn03397, EC 2.1.1.-
   S-Adenosyl-L-methionine + 2-Octaprenyl-6-methoxy-1,4-benzoquinone → S-Adenosyl-homocysteine + H+ + 2-Octaprenyl-3-methyl-6-methoxy-1,4-benzoquinone  (cytosol)

10. rxn04673, EC 2.5.1.-
   1-4-Dihydroxy-2-naphthoate + Phytyl diphosphate → CO2 + PPi + H+ + Demethylphylloquinone  (cytosol)

11. rxn04674, EC 2.1.1.-
   S-Adenosyl-L-methionine + Demethylphylloquinone → S-Adenosyl-homocysteine + H+ + Vitamin K1  (cytosol)

12. s-adenosylmethione:2-demethylmenaquinol methyltransferase, EC 2.1.1.-
   S-Adenosyl-L-methionine + H+ + 2dmmq7 → S-Adenosyl-homocysteine + mql7  (cytosol)

Subsystem: Ubiquinone and other terpenoid-quinone biosynthesis